# Riboflavin metabolism - Lactobacillus helveticus DPC 4571
KEGG pathway lhe00740
Organism: Lactobacillus helveticus DPC 4571 (Prokaryotes > Bacteria > Bacilli > Lactobacillus)
Projected from a reference pathway through KEGG orthologs, so not all of it need apply to this organism.
Class: Metabolism > Metabolism of cofactors and vitamins

[Reactions]
Riboflavin => FMN. ATP + Riboflavin <=> ADP + FMN (R00549, EC 2.7.1.26). Catalysed by riboflavin kinase / FMN adenylyltransferase: lhv_1339.
FMN => FAD. ATP + FMN <=> Diphosphate + FAD (R00161, EC 2.7.7.2). Catalysed by riboflavin kinase / FMN adenylyltransferase: lhv_1339.
Dimethylallyl diphosphate => Dimethylallyl phosphate. Dimethylallyl diphosphate + H2O <=> Dimethylallyl phosphate + Orthophosphate (R12896, EC 3.6.1.-). Catalysed by ADP-ribose diphosphatase: lhv_0865.
